525284.18 (emmamglass/PATHGENN): Purine metabolism
Organism: Gardnerella vaginalis ATCC 14019
62 reactions and 51 genes.
The model file names no subsystems; reactions are grouped by the subsystem or pathway that their identifiers have in BiGG, VMH, KEGG or MetaCyc, so a group may be only a fragment of its pathway.
Gene identifiers with a prefix, such as gvg:HMPREF0421_20875, appear to be sequence matches in KEGG and can belong to other species.

- L-Glutamine + PRPP + H2O -> L-Glutamate + H+ + 5-Phosphoribosylamine + PPi in the cytosol. Glutamine Ribosylpyrophosphate 5-Phosphate Amidotransferase (EC 2.4.2.14), encoded by gvg:HMPREF0421_20875.
- ATP + Glycine + 5-Phosphoribosylamine -> ADP + Phosphate + H+ + GAR in the cytosol. Phosphoribosylglycinamide Synthetase (EC 6.3.4.13), encoded by gvg:HMPREF0421_20877.
- 10-Formyltetrahydrofolate + GAR <-> H+ + Tetrahydrofolate + N-Formyl-GAR in the cytosol. Phosphoribosylglycinamide Formyltransferase (EC 2.1.2.2), encoded by gvg:HMPREF0421_20872.
- 10-Formyltetrahydrofolate + AICAR <-> FAICAR + Tetrahydrofolate in the cytosol. 10-Formyltetrahydrofolate:5'-phosphoribosyl-5-amino-4- (EC 2.1.2.3), encoded by gvg:HMPREF0421_20852.
- FAICAR -> H2O + IMP in the cytosol. IMP 1,2-hydrolase (decyclizing) (EC 2.1.2.3, 3.5.4.10), encoded by gvg:HMPREF0421_20852.
- IMP + H2O + NAD <-> XMP + NADH + H+ in the cytosol. IMP dehydrogenase (EC 1.1.1.205), encoded by gvg:HMPREF0421_20803 or gvg:HMPREF0421_20943.
- ATP + NH3 + XMP -> GMP + PPi + AMP + 3 H+ in the cytosol. Gmp Synthetase (EC 6.3.4.1, 6.3.5.2), encoded by gvg:HMPREF0421_20578.
- H2O + GMP <-> Phosphate + Guanosine in the cytosol. 5'-AMP nucleotidase (EC 3.1.3.5), encoded by bih:BIP78_1623.
- Guanosine + H2O <-> Guanine + beta-D-Ribofuranose in the cytosol. Guanosine ribohydrolase (EC 3.2.2.1), encoded by gvh:HMPREF9231_1032 or gvg:HMPREF0421_21146 or gvg:HMPREF0421_20900.
- PRPP + Guanine -> PPi + H+ + GMP in the cytosol. Diphosphate 5-Phospho-Alpha-D-Ribosyltransferase (EC 2.4.2.22, 2.4.2.7, 2.4.2.8), encoded by gvg:HMPREF0421_20854 or syf:Synpcc7942_2454 or gvg:HMPREF0421_20441 or gvh:HMPREF9231_0433.
- ATP + H+ + GMP <-> ADP + GDP in the cytosol. Guanylate Kinase (EC 2.7.4.8), encoded by gvg:HMPREF0421_20760.
- Inosine + H2O <-> HYXN + beta-D-Ribofuranose in the cytosol. Inosinase (EC 3.2.2.1, 3.2.2.2), encoded by gvh:HMPREF9231_1032 or gvg:HMPREF0421_21146 or gvg:HMPREF0421_20900.
- PRPP + HYXN -> PPi + H+ + IMP in the cytosol. Hypoxanthine Phosphoribosyltransferase (EC 2.4.2.8), encoded by gvg:HMPREF0421_20441.
- GTP + L-Aspartate + IMP -> GDP + Phosphate + 2 H+ + Adenylosuccinate in the cytosol. ADENYLOSUCCINATE-SYNTHASE-RXN (EC 6.3.4.4), encoded by gvg:HMPREF0421_20055.
- Adenylosuccinate <-> AMP + Fumarate in the cytosol. 6-N-(1,2-dicarboxyethyl)AMP AMP-lyase (EC 4.3.2.2), encoded by gvg:HMPREF0421_20644.
- SAICAR <-> Fumarate + AICAR in the cytosol. 6-N-(1,2-Dicarboxyethyl)Amp Amp-Lyase (EC 4.3.2.2), encoded by gvg:HMPREF0421_20644.
- H2O + IMP <-> Phosphate + Inosine in the cytosol. 5'-AMP nucleotidase (EC 3.1.3.5, 3.1.3.99), encoded by bih:BIP78_1623.
- Adenosine + H2O <-> Adenine + beta-D-Ribofuranose in the cytosol. N-Ribosyladenine Ribohydrolase (EC 3.2.2.1, 3.2.2.7), encoded by gvh:HMPREF9231_1032 or gvg:HMPREF0421_21146 or gvg:HMPREF0421_20900.
- PRPP + Adenine -> PPi + AMP + H+ in the cytosol. ADENPRIBOSYLTRAN-RXN (EC 2.4.2.7, 2.4.2.8), encoded by gvg:HMPREF0421_20854 or syf:Synpcc7942_2454 or gvg:HMPREF0421_20441.
- H2O + AMP <-> alpha-D-Ribose 5-phosphate + Adenine in the cytosol. Amp Phosphoribohydrolase (EC 3.2.2.4), encoded by prag:EKN56_03970.
- H2O + ATP + L-Glutamine + XMP -> PPi + AMP + L-Glutamate + 3 H+ + GMP in the cytosol. GMP synthase (EC 6.3.5.2), encoded by gvg:HMPREF0421_20578.
- H2O + XMP -> Phosphate + Xanthosine in the cytosol. Xanthosine 5'-Phosphate Phosphohydrolase (EC 3.1.3.5), encoded by bih:BIP78_1623.
- Xanthosine + H2O <-> D-Ribose + XAN in the cytosol. RXN0-363 (EC 3.2.2.1, 3.2.2.8), encoded by gvh:HMPREF9231_1032 or gvg:HMPREF0421_21146 or gvg:HMPREF0421_20900.
- PRPP + XAN -> PPi + H+ + XMP in the cytosol. Xmp:Pyrophosphate Phosphoribosyltransferase (EC 2.4.2.22, 2.4.2.8), encoded by gvg:HMPREF0421_20441 or gvh:HMPREF9231_0433.
- N-Formyl-GAR + H2O + ATP + L-Glutamine -> 5'-Phosphoribosylformylglycinamidine + ADP + Phosphate + L-Glutamate + H+ in the cytosol. Phosphoribosylformylglycinamidine Synthase (EC 6.3.5.3), encoded by gvg:HMPREF0421_20874.
- ATP + 5'-Phosphoribosylformylglycinamidine <-> ADP + Phosphate + H+ + AIR in the cytosol. Phosphoribosylformylglycinamidine Cyclo-Ligase (EC 6.3.3.1), encoded by gvh:HMPREF9231_0692 or clt:CM240_2724.
- H2CO3 + AIR + ATP -> 5-phosphoribosyl-5-carboxyaminoimidazole + ADP + Phosphate + 2 H+ in the cytosol. 5-Amino-1-(5-Phospho-D-Ribosyl)Imidazole:Carbon-Dioxide Ligase (Adp-Forming) (EC 6.3.4.18), encoded by gvg:HMPREF0421_20882.
- 5-Amino-4-imidazolecarboxyamide + PRPP -> AICAR + PPi + H+ in the cytosol. 1-(5'-Phosphoribosyl)-5-Amino-4-Imidazolecarboxamide:Pyrophosphate Phosphoribosyltransferase (EC 2.4.2.7), encoded by gvg:HMPREF0421_20854 or syf:Synpcc7942_2454.
- 5'-Phosphoribosyl-4-carboxy-5-aminoimidazole + ATP + L-Aspartate -> ADP + Phosphate + 2 H+ + SAICAR in the cytosol. Phosphoribosylaminoimidazole-Succinocarboxamide Synthetase (EC 6.3.2.6), encoded by gvg:HMPREF0421_20873.
- ADPribose + H2O -> AMP + 2 H+ + ribose-5-phosphate in the cytosol. Adp-Ribose Pyrophosphatase (EC 3.6.1.-, 3.6.1.13, 3.6.1.21), encoded by abf:AMK58_07700.
- dITP + H2O -> dIMP + PPi + 2 H+ in the cytosol. 2'-Deoxyinosine-5'-triphosphate pyrophosphohydrolase (EC 3.6.1.-, 3.6.1.19), encoded by cst:CLOST_0588 or gvg:HMPREF0421_20398 or htq:FRZ44_51300.
- H2O + GTP -> PPi + 2 H+ + GMP in the cytosol. GTP diphosphohydrolase (diphosphate-forming) (EC 3.6.1.19, 3.6.1.8), encoded by cst:CLOST_0588 or gvg:HMPREF0421_20398 or htq:FRZ44_51300.
- ITP + H2O -> PPi + 2 H+ + IMP in the cytosol. Inosine 5'-triphosphate pyrophosphohydrolase (EC 3.6.1.-, 3.6.1.19, 3.6.1.8), encoded by cst:CLOST_0588 or gvg:HMPREF0421_20398 or htq:FRZ44_51300.
- ATP + GTP <-> Guanosine 5'-triphosphate,3'-diphosphate + AMP + 2 H+ in the cytosol. Gtp Diphosphokinase (EC 2.7.6.5), encoded by gvg:HMPREF0421_21112 or gvg:HMPREF0421_20625.
- H2O + Guanosine 5'-triphosphate,3'-diphosphate -> Phosphate + H+ + Guanosine 3',5'-bis(diphosphate) in the cytosol. Guanosine-5'-Triphosphate,3'-Diphosphate Pyrophosphatase (EC 3.6.1.11, 3.6.1.40), encoded by gvg:HMPREF0421_20721.
- Guanosine 3',5'-bis(diphosphate) + H2O -> PPi + GDP in the cytosol. Guanosine-3',5'-bis(diphosphate) 3'-pyrophosphohydrolase (EC 3.1.7.2), encoded by gvg:HMPREF0421_20625.
- APS + PPi -> Sulfate + ATP in the cytosol. Sulfate Adenylyltransferase (EC 2.7.7.4), encoded by abq:ABAZ39_06030 or azt:TSH58p_03810 or gak:X907_0578 or rpe:RPE_1761.
- ATP + APS <-> 3-phosphoadenylylsulfate + ADP + H+ in the cytosol. Adenylylsulfate Kinase (EC 2.7.1.25), encoded by abq:ABAZ39_06030 or azt:TSH58p_03810 or gak:X907_0578 or rpe:RPE_1761.
- GDP + trdrd <-> dGDP + H2O + trdox in the cytosol. 2'-Deoxyguanosine 5'-diphosphate:oxidized-thioredoxin (EC 1.17.4.1), encoded by mev:Metev_0772 or gvg:HMPREF0421_21332 or gvg:HMPREF0421_21333.
- Phosphoenolpyruvate + H+ + dGDP <-> Pyruvate + dGTP in the cytosol. dATP:pyruvate O2-phosphotransferase (EC 2.7.1.40), encoded by gvg:HMPREF0421_20976.
- GDP + Phosphoenolpyruvate + H+ <-> Pyruvate + GTP in the cytosol. GTP:pyruvate 2-O-phosphotransferase (EC 2.7.1.40), encoded by gvg:HMPREF0421_20976.
- Phosphoenolpyruvate + H+ + dADP <-> dATP + Pyruvate in the cytosol. dATP:pyruvate 2-O-phosphotransferase (EC 2.7.1.40), encoded by gvg:HMPREF0421_20976.
- dGTP + H2O <-> Deoxyguanosine + Triphosphate + H+ in the cytosol. dGTP triphosphohydrolase (EC 3.1.5.1), encoded by gvg:HMPREF0421_20910.
- H2O + dGTP -> dGMP + PPi + 2 H+ in the cytosol. 2'-Deoxyguanosine 5'-triphosphate diphosphohydrolase (EC 3.6.1.-, 3.6.1.19), encoded by cst:CLOST_0588 or gvg:HMPREF0421_20398 or htq:FRZ44_51300.
- H2O + dGMP -> Phosphate + Deoxyguanosine in the cytosol. 2'-Deoxyguanosine 5'-monophosphate phosphohydrolase (EC 3.1.3.5), encoded by bih:BIP78_1623.
- ATP + H+ + dGMP <-> ADP + dGDP in the cytosol. Dgmp Phosphotransferase (EC 2.7.4.12, 2.7.4.8), encoded by gvg:HMPREF0421_20760.
- ADP + trdrd <-> dADP + H2O + trdox in the cytosol. 2'-Deoxyadenosine 5'-diphosphate:oxidized-thioredoxin (EC 1.17.4.1), encoded by mev:Metev_0772 or gvg:HMPREF0421_21332 or gvg:HMPREF0421_21333.
- dAMP + ATP + H+ <-> ADP + dADP in the cytosol. Atp:Damp Phosphotransferase (EC 2.7.4.11, 2.7.4.3), encoded by gvg:HMPREF0421_21262.
- ATP + AMP + H+ <-> 2 ADP in the cytosol. Adenylokinase (EC 2.7.4.3), encoded by gvg:HMPREF0421_21262.
- 5'-Phosphoribosyl-4-carboxy-5-aminoimidazole -> H+ + 5-phosphoribosyl-5-carboxyaminoimidazole in the cytosol. 5-carboxyamino-1-(5-phospho-D-ribosyl)imidazole carboxymutase (EC 5.4.99.18), encoded by gvg:HMPREF0421_20883.
- H2O + AMP -> Phosphate + Adenosine in the cytosol. 5'-Nucleotidase (EC 3.1.3.5), encoded by bih:BIP78_1623.
- ATP -> cAMP + PPi + H+ in the cytosol. Adenylate Cyclase, Nucleus (EC 4.6.1.1), encoded by teh:GKE56_07695 or arp:NIES39_A07050 or aba:Acid345_2395 or ter:Tery_3412.
- GTP -> cGMP + PPi + H+ in the cytosol. Guanylate Cyclase, Nucleus (EC 4.6.1.1, 4.6.1.2), encoded by teh:GKE56_07695 or arp:NIES39_A07050 or aba:Acid345_2395 or ter:Tery_3412.
- H2O + ATP -> ADP + Phosphate + H+ in the cytosol. 3.6.4.9-RXN (EC 3.6.1.15, 3.6.1.3, 3.6.1.5), encoded by cben:EG339_12470 or cmq:B840_02390 or cki:Calkr_2296.
- XppppX + H2O -> H+ + XMP + XTP in the cytosol. P1,P4-Bis(5'-nucleosyl)-tetraphosphate nucleotidohydrolase (EC 3.6.1.17), encoded by pas:Pars_2202.
- XTP + H2O -> PPi + 2 H+ + XMP in the cytosol. XTP pyrophosphohydrolase (EC 3.6.1.-, 3.6.1.19, 3.6.1.66), encoded by cst:CLOST_0588 or gvg:HMPREF0421_20398 or htq:FRZ44_51300.
- GppppG + H2O -> GTP + H+ + GMP in the cytosol. Bis(5'-Nucleosyl)-Tetraphosphatase (Asymmetrical) (EC 3.6.1.17), encoded by pas:Pars_2202.
- ATP + APS -> Sulfate + H+ + AppppA in the cytosol. APS:ATP adenylyltransferase (EC 2.7.7.53), encoded by cef:CE0265.
- AppppA + H2O <-> ATP + AMP + H+ in the cytosol. P1,P4-Bis(5'-Adenosyl)-Tetraphosphate Adenylohydrolase (EC 3.6.1.17, 3.6.1.61), encoded by pas:Pars_2202.
- ATP + ADP -> Phosphate + H+ + AppppA in the cytosol. ADP:ATP adenylyltransferase (EC 2.7.7.53), encoded by cef:CE0265.
- H2O + dAMP -> Deoxyadenosine + Phosphate in the cytosol. 2'-Deoxyadenosine 5'-monophosphate phosphohydrolase (EC 3.1.3.5), encoded by bih:BIP78_1623.
- ATP + Deoxyadenosine <-> ADP + H+ + dAMP in the cytosol. ATP:deoxyadenosine 5'-phosphotransferase (EC 2.7.1.76), no gene assigned.